Nucleotide salvage pathway in Salmonella enterica subsp enterica serovar Enteritidis str 639016 6
Subsystem of AGORA2 Salmonella enterica subsp enterica serovar Enteritidis str 639016 6, a genome-scale metabolic model of Salmonella enterica subsp enterica serovar Enteritidis str 639016 6, version 2.01. It holds 4 reactions and 4 genes.

1. Adenine Phosphoribosyltransferase (ADPT), EC 2.4.2.7, 2.4.2.8
   Adenine + 5-Phospho-alpha-D-ribose 1-diphosphate → AMP + Diphosphate  (cytosol)
   Genes: SEEE0166_RS45280

2. Guanine Phosphoribosyltransferase (GUAPRT), EC 2.4.2.22, 2.4.2.7, 2.4.2.8
   Guanine + 5-Phospho-alpha-D-ribose 1-diphosphate → GMP + Diphosphate  (cytosol)
   Genes: SEEE0166_RS34685 or SEEE0166_RS44470

3. Hypoxanthine Phosphoribosyltransferase (Hypoxanthine) (HXPRT), EC 2.4.2.8
   Hypoxanthine + 5-Phospho-alpha-D-ribose 1-diphosphate → IMP + Diphosphate  (cytosol)
   Genes: SEEE0166_RS34685

4. uracil phosphoribosyltransferase (UPPRT), EC 2.4.2.9
   5-Phospho-alpha-D-ribose 1-diphosphate + uracil → Diphosphate + UMP  (cytosol)
   Genes: SEEE0166_RS26250 and unknown gene

Genes: SEEE0166_RS45280, SEEE0166_RS34685, SEEE0166_RS44470, SEEE0166_RS26250